One subsystem of AGORA2 Clostridium clostridioforme 90A8, a genome-scale metabolic model of Clostridium clostridioforme 90A8, version 2.01: 8 reactions and 22 genes.

reaction | equation | compartment | EC | gene rule | PMID
galactose-6-phosphate isomerase | 6-Phospho-D-galactose <=> D-Tagatose 6-phosphate | cytosol | 5.3.1.26 | WP_002593471.1 or HMPREF1090_RS03580 | -
3-Ketolactose galactohydrolase | 3-Ketolactose + H2O <=> 3-Keto-beta-D-galactose + beta D-glucose | cytosol | - | HMPREF1090_RS18740 or WP_002594068.1 or HMPREF1090_RS21530 or HMPREF1090_RS08860 or HMPREF1090_RS21155 or WP_002593215.1 or WP_002584375.1 | -
b-galactosidase | H2O + Lactose => D-Galactose + D-glucose | cytosol | 3.2.1.23 | (HMPREF1090_RS18740 or WP_002594068.1 or HMPREF1090_RS21530 or HMPREF1090_RS21155 or HMPREF1090_RS08860 or WP_002593215.1 or WP_002584375.1) or (WP_002593215.1 or WP_002584375.1 or HMPREF1090_RS18740 or HMPREF1090_RS08860 or WP_002594068.1 or HMPREF1090_RS21530 or HMPREF1090_RS21155) | -
Galactokinase | ATP + D-Galactose => ADP + D-galactopyranose 1-phosphate + H+ | cytosol | 2.7.1.6 | WP_002593443.1 or HMPREF1090_RS03210 or WP_038259223.1 | -
Galactose-1-Phosphate Uridylyltransferase | D-galactopyranose 1-phosphate + H+ + UTP <=> Diphosphate + UDP-D-galactose(2-) | cytosol | 2.7.7.10, 2.7.7.64 | HMPREF1090_RS13350 or WP_002585161.1 | -
UDPglucose 4-Epimerase | UDPglucose <=> UDP-D-galactose(2-) | cytosol | 5.1.3.2 | HMPREF1090_RS25390 or HMPREF1090_RS13930 or WP_002583389.1 or HMPREF1090_RS13920 or HMPREF1090_RS17770 or WP_049589393.1 or HMPREF1090_RS17915 | -
UDPglucose-Hexose-1-Phosphate Uridylyltransferase | D-galactopyranose 1-phosphate + UDPglucose <=> D-Glucose 1-phosphate + UDP-D-galactose(2-) | cytosol | 2.7.7.12 | - | -
1,4-Lactone hydroxyacylhydrolase | 1,4-Lactone + H2O <=> 4-Hydroxyacid + H+ | cytosol | - | WP_002585483.1 | -

Genes: WP_002593471.1, HMPREF1090_RS03580, WP_002593443.1, HMPREF1090_RS03210, WP_038259223.1, HMPREF1090_RS13350, WP_002585161.1, HMPREF1090_RS18740, WP_002594068.1, HMPREF1090_RS21530, HMPREF1090_RS08860, HMPREF1090_RS21155, WP_002593215.1, WP_002584375.1, WP_002585483.1, HMPREF1090_RS25390, HMPREF1090_RS13930, WP_002583389.1, HMPREF1090_RS13920, HMPREF1090_RS17770, WP_049589393.1, HMPREF1090_RS17915

Subsystem: Galactose metabolism